AGORA2 Campylobacter coli 2698: Methane metabolism
Organism: Campylobacter coli 2698
3 reactions and 2 genes.

1. alpha,beta-Dihydroxyethyl-TPP:formaldehyde glycolaldehydetransferase
   alpha,beta-Dihydroxyethyl-ThDP + formaldehyde <-> glycerone + H+ + Thiamine diphosphate  (cytosol)
   Genes: WP_002778183.1

2. D-Xylulose-5-phosphate:formaldehyde glycolaldehydetransferase
   formaldehyde + D-xylulose 5-phosphate(2-) <-> glycerone + Glyceraldehyde 3-phosphate  (cytosol)
   Genes: WP_002778183.1

3. 5,10-Methylenetetrahydromethanopterin: NADP+ Oxidoreductase
   5,10-Methylenetetrahydromethanopterin + NADP+ <-> 5,10-Methenyl-5,6,7,8-tetrahydromethanopterin + NADPH  (cytosol)
   Genes: FOC43_RS00105